Model Exported from COBRA Toolbox (hongzhonglu/yeast_GEM_multi_omics_analysis): Transport [erm, gm]
Organism: Saccharomyces cerevisiae S288C
24 reactions.

reaction | equation | compartment | EC | gene rule | PMID
r_3789: diglyceride (1-16:0, 2-16:1) transport, ER membrane-Golgi membrane | diglyceride (1-16:0, 2-16:1) (s_2967) <=> diglyceride (1-16:0, 2-16:1) (s_2996) | cytoplasm | - | - | -
r_3790: diglyceride (1-16:1, 2-16:1) transport, ER membrane-Golgi membrane | diglyceride (1-16:1, 2-16:1) (s_2969) <=> diglyceride (1-16:1, 2-16:1) (s_3000) | cytoplasm | - | - | -
r_3791: diglyceride (1-18:0, 2-16:1) transport, ER membrane-Golgi membrane | diglyceride (1-18:0, 2-16:1) (s_2971) <=> diglyceride (1-18:0, 2-16:1) (s_3004) | cytoplasm | - | - | -
r_3792: diglyceride (1-18:1, 2-16:1) transport, ER membrane-Golgi membrane | diglyceride (1-18:1, 2-16:1) (s_2973) <=> diglyceride (1-18:1, 2-16:1) (s_3008) | cytoplasm | - | - | -
r_3793: diglyceride (1-16:0, 2-18:1) transport, ER membrane-Golgi membrane | diglyceride (1-16:0, 2-18:1) (s_2968) <=> diglyceride (1-16:0, 2-18:1) (s_2998) | cytoplasm | - | - | -
r_3794: diglyceride (1-16:1, 2-18:1) transport, ER membrane-Golgi membrane | diglyceride (1-16:1, 2-18:1) (s_2970) <=> diglyceride (1-16:1, 2-18:1) (s_3002) | cytoplasm | - | - | -
r_3795: diglyceride (1-18:0, 2-18:1) transport, ER membrane-Golgi membrane | diglyceride (1-18:0, 2-18:1) (s_2972) <=> diglyceride (1-18:0, 2-18:1) (s_3006) | cytoplasm | - | - | -
r_3796: diglyceride (1-18:1, 2-18:1) transport, ER membrane-Golgi membrane | diglyceride (1-18:1, 2-18:1) (s_2974) <=> diglyceride (1-18:1, 2-18:1) (s_3010) | cytoplasm | - | - | -
r_3797: phosphatidate (1-16:0, 2-16:1) transport, ER membrane-Golgi membrane | phosphatidate (1-16:0, 2-16:1) (s_2954) <=> phosphatidate (1-16:0, 2-16:1) (s_2993) | cytoplasm | - | - | -
r_3798: phosphatidate (1-16:1, 2-16:1) transport, ER membrane-Golgi membrane | phosphatidate (1-16:1, 2-16:1) (s_2956) <=> phosphatidate (1-16:1, 2-16:1) (s_2999) | cytoplasm | - | - | -
r_3799: phosphatidate (1-18:0, 2-16:1) transport, ER membrane-Golgi membrane | phosphatidate (1-18:0, 2-16:1) (s_2958) <=> phosphatidate (1-18:0, 2-16:1) (s_3003) | cytoplasm | - | - | -
r_3800: phosphatidate (1-18:1, 2-16:1) transport, ER membrane-Golgi membrane | phosphatidate (1-18:1, 2-16:1) (s_2960) <=> phosphatidate (1-18:1, 2-16:1) (s_3007) | cytoplasm | - | - | -
r_3801: phosphatidate (1-16:0, 2-18:1) transport, ER membrane-Golgi membrane | phosphatidate (1-16:0, 2-18:1) (s_2955) <=> phosphatidate (1-16:0, 2-18:1) (s_2997) | cytoplasm | - | - | -
r_3802: phosphatidate (1-16:1, 2-18:1) transport, ER membrane-Golgi membrane | phosphatidate (1-16:1, 2-18:1) (s_2957) <=> phosphatidate (1-16:1, 2-18:1) (s_3001) | cytoplasm | - | - | -
r_3803: phosphatidate (1-18:0, 2-18:1) transport, ER membrane-Golgi membrane | phosphatidate (1-18:0, 2-18:1) (s_2959) <=> phosphatidate (1-18:0, 2-18:1) (s_3005) | cytoplasm | - | - | -
r_3804: phosphatidate (1-18:1, 2-18:1) transport, ER membrane-Golgi membrane | phosphatidate (1-18:1, 2-18:1) (s_2961) <=> phosphatidate (1-18:1, 2-18:1) (s_3009) | cytoplasm | - | - | -
r_3805: 1-phosphatidyl-1D-myo-inositol (1-16:0, 2-16:1) transport, ER membrane-Golgi membrane | 1-phosphatidyl-1D-myo-inositol (1-16:0, 2-16:1) (s_3118) <=> 1-phosphatidyl-1D-myo-inositol (1-16:0, 2-16:1) (s_3358) | cytoplasm | - | - | -
r_3806: 1-phosphatidyl-1D-myo-inositol (1-16:1, 2-16:1) transport, ER membrane-Golgi membrane | 1-phosphatidyl-1D-myo-inositol (1-16:1, 2-16:1) (s_3119) <=> 1-phosphatidyl-1D-myo-inositol (1-16:1, 2-16:1) (s_3362) | cytoplasm | - | - | -
r_3807: 1-phosphatidyl-1D-myo-inositol (1-18:0, 2-16:1) transport, ER membrane-Golgi membrane | 1-phosphatidyl-1D-myo-inositol (1-18:0, 2-16:1) (s_3120) <=> 1-phosphatidyl-1D-myo-inositol (1-18:0, 2-16:1) (s_3364) | cytoplasm | - | - | -
r_3808: 1-phosphatidyl-1D-myo-inositol (1-18:1, 2-16:1) transport, ER membrane-Golgi membrane | 1-phosphatidyl-1D-myo-inositol (1-18:1, 2-16:1) (s_3121) <=> 1-phosphatidyl-1D-myo-inositol (1-18:1, 2-16:1) (s_3366) | cytoplasm | - | - | -
r_3809: 1-phosphatidyl-1D-myo-inositol (1-16:0, 2-18:1) transport, ER membrane-Golgi membrane | 1-phosphatidyl-1D-myo-inositol (1-16:0, 2-18:1) (s_3122) <=> 1-phosphatidyl-1D-myo-inositol (1-16:0, 2-18:1) (s_3368) | cytoplasm | - | - | -
r_3810: 1-phosphatidyl-1D-myo-inositol (1-16:1, 2-18:1) transport, ER membrane-Golgi membrane | 1-phosphatidyl-1D-myo-inositol (1-16:1, 2-18:1) (s_3123) <=> 1-phosphatidyl-1D-myo-inositol (1-16:1, 2-18:1) (s_3370) | cytoplasm | - | - | -
r_3811: 1-phosphatidyl-1D-myo-inositol (1-18:0, 2-18:1) transport, ER membrane-Golgi membrane | 1-phosphatidyl-1D-myo-inositol (1-18:0, 2-18:1) (s_3124) <=> 1-phosphatidyl-1D-myo-inositol (1-18:0, 2-18:1) (s_3372) | cytoplasm | - | - | -
r_3812: 1-phosphatidyl-1D-myo-inositol (1-18:1, 2-18:1) transport, ER membrane-Golgi membrane | 1-phosphatidyl-1D-myo-inositol (1-18:1, 2-18:1) (s_3125) <=> 1-phosphatidyl-1D-myo-inositol (1-18:1, 2-18:1) (s_3374) | cytoplasm | - | - | -